One subsystem of SRR9220469.asm1 (Gibbons-Lab/2021_microbiome_course_data), a genome-scale metabolic model of an organism or community that the file does not name: 82 reactions and 2 genes.
The model file names no subsystems; reactions are grouped by the subsystem or pathway that their identifiers have in BiGG, VMH, KEGG or MetaCyc, so a group may be only a fragment of its pathway.

1. 3R  3 Hydroxyacyl CoANADP oxidoreductase, EC 1.1.1.36
   3-Oxodecanoyl-CoA + H+ + NADPH ⇌ (R)-Hydroxydecanoyl-CoA + NADP+  (cytosol)
   Genes: k141_1_317

2. R hydroxy acyl CoA thioesterase  C100
   (R)-Hydroxydecanoyl-CoA + H2O → 3 hydroxydecanoic acid + CoA + H+  (cytosol)
   Genes: k141_19_362

3. 3R  3 Hydroxyacyl CoANADP oxidoreductase
   3 oxo 4Z decenoyl CoA + H+ + NADPH ⇌ 3 Hydroxy 4Z decenoyl CoA + NADP+  (cytosol)
   Genes: k141_1_317

4. 3 hydroxyacyl Coa dehydratase   R  3 hydroxy  4Z  decenyl CoA
   3 Hydroxy 4Z decenoyl CoA ⇌ 2 trans 4 cis decadienoyl CoA + H2O  (cytosol)

5. R hydroxy phenyl acyl CoA thioesterase  C101
   3 Hydroxy 4Z decenoyl CoA + H2O → 3 Hydroxy 4Z decenic acid + CoA + H+  (cytosol)
   Genes: k141_19_362

6. R 3 Hydroxyacid Acyl CoA Synthetase  C101
   3 Hydroxy 4Z decenic acid + ATP + CoA → 3 Hydroxy 4Z decenoyl CoA + AMP + Diphosphate  (cytosol)

7. R  Hydroxyacyl CoANADP oxidoreductase
   3-Oxododecanoyl-CoA + H+ + NADPH ⇌ (R)-3-Hydroxydodecanoyl-CoA + NADP+  (cytosol)
   Genes: k141_1_317

8. R hydroxy acyl CoA thioesterase  C120
   (R)-3-Hydroxydodecanoyl-CoA + H2O → 3 Hydroxydodecanoic acid + CoA + H+  (cytosol)
   Genes: k141_19_362

9. R 3 Hydroxyacid Acyl CoA Synthetase  C120
   3 Hydroxydodecanoic acid + ATP + CoA → (R)-3-Hydroxydodecanoyl-CoA + AMP + Diphosphate  (cytosol)

10. R  Hydroxyacyl CoANADP oxidoreductase
   3 oxo 5Z dodedecenyl CoA + H+ + NADPH ⇌ (R)-Hydroxydodecanoyl-5-en-CoA + NADP+  (cytosol)
   Genes: k141_1_317

11. 3 hydroxyacyl Coa dehydratase   3R  3 hydroxy  5Z  dodedecenyl CoA
   (R)-Hydroxydodecanoyl-5-en-CoA ⇌ Trans cis dodedeca 2 5 dienoyl CoA + H2O  (cytosol)

12. R hydroxy acyl CoA thioesterase  C121
   (R)-Hydroxydodecanoyl-5-en-CoA + H2O → 3 Hydroxydodecanoic 5 en acid + CoA + H+  (cytosol)
   Genes: k141_19_362

13. R 3 Hydroxyacid Acyl CoA Synthetase  C121
   3 Hydroxydodecanoic 5 en acid + ATP + CoA → (R)-Hydroxydodecanoyl-5-en-CoA + AMP + Diphosphate  (cytosol)

14. R  Hydroxyacyl CoANADP oxidoreductase
   3 oxo 6Z dodedecenyl CoA + H+ + NADPH ⇌ 3 hydroxy 6Z dodedecenyl CoA + NADP+  (cytosol)
   Genes: k141_1_317

15. 3 hydroxyacyl Coa dehydratase   R  3 hydroxy  6Z  dodedecenyl CoA
   3 hydroxy 6Z dodedecenyl CoA ⇌ Trans cis dodedec 2 6 dienoyl CoA + H2O  (cytosol)

16. R hydroxy acyl CoA thioesterase  C121d6
   3 hydroxy 6Z dodedecenyl CoA + H2O → 3 Hydroxydodecanoic 6 en acid + CoA + H+  (cytosol)
   Genes: k141_19_362

17. R 3 Hydroxyacid Acyl CoA Synthetase  C121d6
   3 Hydroxydodecanoic 6 en acid + ATP + CoA → 3 hydroxy 6Z dodedecenyl CoA + AMP + Diphosphate  (cytosol)

18. 3R  3 Hydroxyacyl CoANADP oxidoreductase, EC 1.1.1.36
   3-Oxotetradecanoyl-CoA + H+ + NADPH ⇌ (R)-3-hydroxytetradecanoyl-coa + NADP+  (cytosol)
   Genes: k141_1_317

19. R hydroxy acyl CoA thioesterase  C140
   (R)-3-hydroxytetradecanoyl-coa + H2O → 3 Hydroxytetradecanoic acid + CoA + H+  (cytosol)
   Genes: k141_19_362

20. R  Hydroxyacyl CoANADP oxidoreductase
   3 oxo 5Z tetradecenyl CoA + H+ + NADPH ⇌ 3 hydroxy 5Z tetradecenyl CoA + NADP+  (cytosol)
   Genes: k141_1_317

21. 3 hydroxyacyl Coa dehydratase   3R  3 hydroxy  5Z  tetradecenyl CoA
   3 hydroxy 5Z tetradecenyl CoA ⇌ H2O + Trans cis tetradeca 2 5 dienoyl CoA  (cytosol)

22. R hydroxy acyl CoA thioesterase  C141
   3 hydroxy 5Z tetradecenyl CoA + H2O → 3 hydroxy 5Z tetradecenic acid + CoA + H+  (cytosol)
   Genes: k141_19_362

23. R 3 Hydroxyacid Acyl CoA Synthetase  C141
   3 hydroxy 5Z tetradecenic acid + ATP + CoA → 3 hydroxy 5Z tetradecenyl CoA + AMP + Diphosphate  (cytosol)

24. R  Hydroxyacyl CoANADP oxidoreductase
   3 oxo 7Z tetradecenyl CoA + H+ + NADPH ⇌ (R)-3-hydroxy-cis-myristol-7-eoyl-CoA + NADP+  (cytosol)
   Genes: k141_1_317

25. 3 hydroxyacyl Coa dehydratase   3R  3 hydroxy  7Z  tetradecenyl CoA
   (R)-3-hydroxy-cis-myristol-7-eoyl-CoA ⇌ H2O + Trans cis tetradeca 2 7 dienoyl CoA  (cytosol)

26. R hydroxy acyl CoA thioesterase  C141
   (R)-3-hydroxy-cis-myristol-7-eoyl-CoA + H2O → 3 hydroxy cis myristol 7 en + CoA + H+  (cytosol)
   Genes: k141_19_362

27. R 3 Hydroxyacid Acyl CoA Synthetase  C141
   3 hydroxy cis myristol 7 en + ATP + CoA → (R)-3-hydroxy-cis-myristol-7-eoyl-CoA + AMP + Diphosphate  (cytosol)

28. R  Hydroxyacyl CoANADP oxidoreductase
   3 oxo 5Z 8Z tetradec dienyl CoA + H+ + NADPH ⇌ 3 hydroxy 5Z 8Z tetradecedienyl CoA + NADP+  (cytosol)
   Genes: k141_1_317

29. 3 hydroxyacyl Coa dehydratase   3R  3 hydroxy 5Z 8Z  tetradecedienyl CoA
   3 hydroxy 5Z 8Z tetradecedienyl CoA ⇌ H2O + Trans cis cis tetradec 2 5 8 trienoyl CoA  (cytosol)

30. R hydroxy acyl CoA thioesterase  C142
   3 hydroxy 5Z 8Z tetradecedienyl CoA + H2O → 3 hydroxy 5Z 8Z tetradecedienic acid + CoA + H+  (cytosol)
   Genes: k141_19_362

31. R 3 Hydroxyacid Acyl CoA Synthetase  C142
   3 hydroxy 5Z 8Z tetradecedienic acid + ATP + CoA → 3 hydroxy 5Z 8Z tetradecedienyl CoA + AMP + Diphosphate  (cytosol)

32. 3R  3 Hydroxyacyl CoANADP oxidoreductase, EC 1.1.1.36
   3-Oxohexanoyl-CoA + H+ + NADPH ⇌ (R)-Hydroxyhexanoyl-CoA + NADP+  (cytosol)
   Genes: k141_1_317

33. R hydroxy acyl CoA thioesterase  C60
   (R)-Hydroxyhexanoyl-CoA + H2O → 3 hydroxyhexanoic acid + CoA + H+  (cytosol)
   Genes: k141_19_362

34. R 3 Hydroxyacid Acyl CoA Synthetase  C60
   3 hydroxyhexanoic acid + ATP + CoA → (R)-Hydroxyhexanoyl-CoA + AMP + Diphosphate  (cytosol)

35. 3R  3 Hydroxyacyl CoANADP oxidoreductase
   3 oxoheptanoyl CoA + H+ + NADPH ⇌ 3 Hydroxyheptanoyl CoA + NADP+  (cytosol)
   Genes: k141_1_317

36. 3 hydroxyacyl Coa dehydratase   3R  3 hydroxyheptanoyl CoA
   3 Hydroxyheptanoyl CoA ⇌ H2O + Hep 2 enoyl CoA  (cytosol)

37. R hydroxy acyl CoA thioesterase  C70
   3 Hydroxyheptanoyl CoA + H2O → 3 hydroxyheptanoic acid + CoA + H+  (cytosol)
   Genes: k141_19_362

38. R 3 Hydroxyacid Acyl CoA Synthetase  C70
   3 hydroxyheptanoic acid + ATP + CoA → 3 Hydroxyheptanoyl CoA + AMP + Diphosphate  (cytosol)

39. 3R  3 Hydroxyacyl CoANADP oxidoreductase, EC 1.1.1.36
   3-Oxooctanoyl-CoA + H+ + NADPH ⇌ (R)-Hydroxyoctanoyl-CoA + NADP+  (cytosol)
   Genes: k141_1_317

40. R hydroxy acyl CoA thioesterase  C80
   (R)-Hydroxyoctanoyl-CoA + H2O → 3 hydroxyoctanoic acid + CoA + H+  (cytosol)
   Genes: k141_19_362

41. 3R  3 Hydroxyacyl CoANADP oxidoreductase
   3 Oxononanoyl CoA + H+ + NADPH ⇌ 3 Hydroxynonanoyl CoA + NADP+  (cytosol)
   Genes: k141_1_317

42. 3 hydroxyacyl Coa dehydratase   3R  3 hydroxynonanoyl CoA
   3 Hydroxynonanoyl CoA ⇌ H2O + Nona 2 enoyl CoA  (cytosol)

43. R hydroxy acyl CoA thioesterase  C90
   3 Hydroxynonanoyl CoA + H2O → 3 hydroxynonanoic acid + CoA + H+  (cytosol)
   Genes: k141_19_362

44. R 3 Hydroxyacid Acyl CoA Synthetase  C90
   3 hydroxynonanoic acid + ATP + CoA → 3 Hydroxynonanoyl CoA + AMP + Diphosphate  (cytosol)

45. R  Hydroxyacyl CoANADP oxidoreductase
   3 Oxophenyldecanoyl CoA + H+ + NADPH ⇌ 3 Hydroxyphenyldecanoyl CoA + NADP+  (cytosol)
   Genes: k141_1_317

46. 3 hydroxyacyl Coa dehydratase   3R  3 hydroxyphenyldecanoyl CoA
   3 Hydroxyphenyldecanoyl CoA ⇌ H2O + Phenyl deca 2 enoyl CoA  (cytosol)

47. R hydroxy phenyl acyl CoA thioesterase  Phenyl C100
   3 Hydroxyphenyldecanoyl CoA + H2O → 3 Hydroxy 10 phenyldecanoic acid + CoA + H+  (cytosol)
   Genes: k141_19_362

48. R 3 Hydroxyacid Acyl CoA Synthetase  Phenyl C100
   3 Hydroxy 10 phenyldecanoic acid + ATP + CoA → 3 Hydroxyphenyldecanoyl CoA + AMP + Diphosphate  (cytosol)

49. R  Hydroxyacyl CoANADP oxidoreductase
   3 Oxophenylbutanoyl CoA + H+ + NADPH ⇌ 3 Hydroxyphenylbutanoyl CoA + NADP+  (cytosol)
   Genes: k141_1_317

50. 3 hydroxyacyl Coa dehydratase   3R  3 hydroxyphenylbutanoyl CoA
   3 Hydroxyphenylbutanoyl CoA ⇌ H2O + 4 Phenyl but 2 enoyl CoA  (cytosol)

51. R hydroxy phenyl acyl CoA thioesterase  Phenyl C40
   3 Hydroxyphenylbutanoyl CoA + H2O → 3 Hydroxyphenylbutanoic acid + CoA + H+  (cytosol)
   Genes: k141_19_362

52. R 3 Hydroxyacid Acyl CoA Synthetase  Phenyl C40
   3 Hydroxyphenylbutanoic acid + ATP + CoA → 3 Hydroxyphenylbutanoyl CoA + AMP + Diphosphate  (cytosol)

53. R  Hydroxyacyl CoANADP oxidoreductase
   3 Oxophenylpentanoyl CoA + H+ + NADPH ⇌ 3 Hydroxyphenylpentanoyl CoA + NADP+  (cytosol)
   Genes: k141_1_317

54. 3 hydroxyacyl Coa dehydratase   3R  3 hydroxyphenylpentanoyl CoA
   3 Hydroxyphenylpentanoyl CoA ⇌ H2O + Phenyl pent 2 enoyl CoA  (cytosol)

55. R hydroxy phenyl acyl CoA thioesterase  Phenyl C50
   3 Hydroxyphenylpentanoyl CoA + H2O → 3 Hydroxy 5 phenylpentanoic acic + CoA + H+  (cytosol)
   Genes: k141_19_362

56. R 3 Hydroxyacid Acyl CoA Synthetase  Phenyl C50
   3 Hydroxy 5 phenylpentanoic acic + ATP + CoA → 3 Hydroxyphenylpentanoyl CoA + AMP + Diphosphate  (cytosol)

57. R  Hydroxyacyl CoANADP oxidoreductase
   3 Oxophenylhexanoyl CoA + H+ + NADPH ⇌ 3 Hydroxyphenylhexanoyl CoA + NADP+  (cytosol)
   Genes: k141_1_317

58. 3 hydroxyacyl Coa dehydratase   3R  3 hydroxyphenylhexanoyl CoA
   3 Hydroxyphenylhexanoyl CoA ⇌ H2O + Phenyl hexa 2 enoyl CoA  (cytosol)

59. R hydroxy phenyl acyl CoA thioesterase  Phenyl C60
   3 Hydroxyphenylhexanoyl CoA + H2O → 3 Hydroxy 6 phenylhexanoic acid + CoA + H+  (cytosol)
   Genes: k141_19_362

60. R 3 Hydroxyacid Acyl CoA Synthetase  Phenyl C60
   3 Hydroxy 6 phenylhexanoic acid + ATP + CoA → 3 Hydroxyphenylhexanoyl CoA + AMP + Diphosphate  (cytosol)

61. R  Hydroxyacyl CoANADP oxidoreductase
   3 Oxophenylheptanoyl CoA + H+ + NADPH ⇌ 3 Hydroxyphenylheptanoyl CoA + NADP+  (cytosol)
   Genes: k141_1_317

62. 3 hydroxyacyl Coa dehydratase   3R  3 hydroxyphenylheptanoyl CoA
   3 Hydroxyphenylheptanoyl CoA ⇌ H2O + Phenyl hepta 2 enoyl CoA  (cytosol)

63. R hydroxy phenyl acyl CoA thioesterase  Phenyl C70
   3 Hydroxyphenylheptanoyl CoA + H2O → 3 Hydroxy 7 phenylheptanoic acid + CoA + H+  (cytosol)
   Genes: k141_19_362

64. R 3 Hydroxyacid Acyl CoA Synthetase  Phenyl C70
   3 Hydroxy 7 phenylheptanoic acid + ATP + CoA → 3 Hydroxyphenylheptanoyl CoA + AMP + Diphosphate  (cytosol)

65. R  Hydroxyacyl CoANADP oxidoreductase
   3 Oxophenyloctanoyl CoA + H+ + NADPH ⇌ 3 Hydroxyphenyloctanoyl CoA + NADP+  (cytosol)
   Genes: k141_1_317

66. 3 hydroxyacyl Coa dehydratase   3R  3 hydroxyphenyloctanoyl CoA
   3 Hydroxyphenyloctanoyl CoA ⇌ H2O + Phenyl octa 2 enoyl CoA  (cytosol)

67. R hydroxy phenyl acyl CoA thioesterase  Phenyl C80
   3 Hydroxyphenyloctanoyl CoA + H2O → 3 Hydroxy 8 phenyloctanoic acid + CoA + H+  (cytosol)
   Genes: k141_19_362

68. R 3 Hydroxyacid Acyl CoA Synthetase  Phenyl C80
   3 Hydroxy 8 phenyloctanoic acid + ATP + CoA → 3 Hydroxyphenyloctanoyl CoA + AMP + Diphosphate  (cytosol)

69. R  Hydroxyacyl CoANADP oxidoreductase
   3 Oxophenylnonanoyl CoA + H+ + NADPH ⇌ 3 Hydroxyphenylnonanoyl CoA + NADP+  (cytosol)
   Genes: k141_1_317

70. 3 hydroxyacyl Coa dehydratase   3R  3 hydroxyphenylnonanoyl CoA
   3 Hydroxyphenylnonanoyl CoA ⇌ H2O + Phenyl nona 2 enoyl CoA  (cytosol)

71. R hydroxy phenyl acyl CoA thioesterase  Phenyl C90
   3 Hydroxyphenylnonanoyl CoA + H2O → 3 Hydroxy 9 phenylnonanoic acid + CoA + H+  (cytosol)
   Genes: k141_19_362

72. R 3 Hydroxyacid Acyl CoA Synthetase  Phenyl C90
   3 Hydroxy 9 phenylnonanoic acid + ATP + CoA → 3 Hydroxyphenylnonanoyl CoA + AMP + Diphosphate  (cytosol)

73. R  Hydroxyacyl CoANADP oxidoreductase
   3 Oxo 6 acetylthiohexanoyl CoA + H+ + NADPH ⇌ 3 Hydroxy 6 acetylthiohexanoyl CoA + NADP+  (cytosol)
   Genes: k141_1_317

74. 3 hydroxyacyl Coa dehydratase   3R  3 hydroxy 6 acetylthiohexanoyl CoA
   3 Hydroxy 6 acetylthiohexanoyl CoA ⇌ 6 acetylthiohex 2 enoyl CoA + H2O  (cytosol)

75. R hydroxy acetylthio acyl CoA thioesterase  Acetylthio C60
   3 Hydroxy 6 acetylthiohexanoyl CoA + H2O → 3 Hydroxy 6acetylthiohexanoic acid + CoA + H+  (cytosol)
   Genes: k141_19_362

76. R 3 Hydroxyacid Acyl CoA Synthetase  Acetylthio C60
   3 Hydroxy 6acetylthiohexanoic acid + ATP + CoA → 3 Hydroxy 6 acetylthiohexanoyl CoA + AMP + Diphosphate  (cytosol)

77. R 3 Hydroxyacid Acyl CoA Synthetase  C160
   3 Hydroxyhexadecanoic acid + ATP + CoA → 3 Hydroxyhexadecanoyl CoA + AMP + Diphosphate  (cytosol)

78. R hydroxy acyl CoA thioesterase  C160
   3 Hydroxyhexadecanoyl CoA + H2O → 3 Hydroxyhexadecanoic acid + CoA + H+  (cytosol)
   Genes: k141_19_362

79. R 3 Hydroxyacid Acyl CoA Synthetase  C50
   3 Hydroxypentanoic acid + ATP + CoA → 3 Hydroxpypentoyl CoA + AMP + Diphosphate  (cytosol)

80. R hydroxy acyl CoA thioesterase  C50
   3 Hydroxpypentoyl CoA + H2O → 3 Hydroxypentanoic acid + CoA + H+  (cytosol)
   Genes: k141_19_362

81. R 3 Hydroxyacid Acyl CoA Synthetase  Acetylthio C40
   3 Hydroxy 4 acetylthiobutanoic acid + ATP + CoA → 3 Hydroxy 4 acetylthiobutanyl CoA + AMP + Diphosphate  (cytosol)

82. R hydroxy acetylthio acyl CoA thioesterase  Acetylthio C40
   3 Hydroxy 4 acetylthiobutanyl CoA + H2O → 3 Hydroxy 4 acetylthiobutanoic acid + CoA + H+  (cytosol)
   Genes: k141_19_362

Subsystem: PHAs Metabolism